AGORA2 Escherichia coli KTE70: Transport, periplasmatic (part 5 of 6)
Organism: Escherichia coli KTE70
1151 reactions.

768. MOPS transport via ABC system, periplasmatic (MOPSabcpp)
   ATP [cytosol] + H2O [cytosol] + 3-(n-Morpholino)Propanesulfonic Acid [periplasm] -> ADP [cytosol] + H+ [cytosol] + 3-(n-Morpholino)Propanesulfonic Acid [cytosol] + phosphate [cytosol]

769. Menaquinone 7 secretion, periplasmatic (MQN7tepp)
   Menaquinone 7 [cytosol] -> Menaquinone 7 [periplasm]

770. Menaquinone 7 diffusion extracellular to periplasm (MQN7tex)
   Menaquinone 7 [extracellular space] <-> Menaquinone 7 [periplasm]

771. Morphine 3-Glucuronide diffusion extracellular to periplasm (MRPHN_3GLCtex)
   Morphine 3-Glucuronide [extracellular space] <-> Morphine 3-Glucuronide [periplasm]

772. Glucuronate transport in via proton symport Morphine 3-Glucuronide, periplasmatic (MRPHN_3GLCt2pp)
   H+ [periplasm] + Morphine 3-Glucuronide [periplasm] -> H+ [cytosol] + Morphine 3-Glucuronide [cytosol]

773. Morphine 6-Glucuronide diffusion extracellular to periplasm (MRPHN_6GLCtex)
   Morphine 6-Glucuronide [extracellular space] <-> Morphine 6-Glucuronide [periplasm]

774. Glucuronate transport in via proton symport Morphine 6-Glucuronide, periplasmatic (MRPHN_6GLCt2pp)
   H+ [periplasm] + Morphine 6-Glucuronide [periplasm] -> H+ [cytosol] + Morphine 6-Glucuronide [cytosol]

775. beta-glucuronidase reaction product export Morphine, periplasmatic (MRPHNtepp)
   Morphine [cytosol] -> Morphine [periplasm]

776. Morphine diffusion extracellular to periplasm (MRPHNtex)
   Morphine [extracellular space] <-> Morphine [periplasm]

777. methanesulfonate diffusion extracellular to periplasm (MSO3tex)
   methanesulfonate [extracellular space] <-> methanesulfonate [periplasm]

778. methanesulfonate transport via ABC system (periplasm), periplasmatic (MSO3abcpp)
   ATP [cytosol] + H2O [cytosol] + methanesulfonate [periplasm] -> ADP [cytosol] + H+ [cytosol] + methanesulfonate [cytosol] + phosphate [cytosol]

779. Transport of Thf, Extracellular , periplasmatic (MTHFTepp)
   5-Methyltetrahydrofolate [cytosol] -> 5-Methyltetrahydrofolate [periplasm]

780. Metronidazole Beta-D-Glucuronide diffusion extracellular to periplasm (MTZ_GLCtex)
   Metronidazole Beta-D-Glucuronide [extracellular space] <-> Metronidazole Beta-D-Glucuronide [periplasm]

781. Glucuronate transport in via proton symport Metronidazole Beta-D-Glucuronide, periplasmatic (MTZ_GLCt2pp)
   H+ [periplasm] + Metronidazole Beta-D-Glucuronide [periplasm] -> H+ [cytosol] + Metronidazole Beta-D-Glucuronide [cytosol]

782. beta-glucuronidase reaction product export Metronidazole, periplasmatic (MTZtepp)
   Metronidazole [cytosol] -> Metronidazole [periplasm]

783. Metronidazole diffusion extracellular to periplasm (MTZtex)
   Metronidazole [extracellular space] <-> Metronidazole [periplasm]

784. Sodium diffusion extracellular to periplasm (NA1tex)
   Sodium [extracellular space] <-> Sodium [periplasm]

785. Nicotinic acid transport by proton symport reversible, periplasmatic (NACt2rpp)
   H+ [cytosol] + Nicotinate [cytosol] <-> H+ [periplasm] + Nicotinate [periplasm]

786. Nicotinate diffusion extracellular to periplasm (NACtex)
   Nicotinate [extracellular space] <-> Nicotinate [periplasm]

787. sodium transport out via proton antiport, periplasmatic (NAt3pp)
   H+ [periplasm] + Sodium [cytosol] -> H+ [cytosol] + Sodium [periplasm]

788. Nicotinamide transport by proton symport reversible, periplasmatic (NCAMt2rpp)
   H+ [cytosol] + Nicotinamide [cytosol] <-> H+ [periplasm] + Nicotinamide [periplasm]

789. Nicotinamide diffusion extracellular to periplasm (NCAMtex)
   Nicotinamide [extracellular space] <-> Nicotinamide [periplasm]

790. Nitrosochloramphenicol diffusion extracellular to periplasm (NCHLPHNCLtex)
   Nitrosochloramphenicol [extracellular space] <-> Nitrosochloramphenicol [periplasm]

791. Transport of Ammonium ion, periplasmatic (NH4tbpp)
   Ammonium [periplasm] <-> Ammonium [cytosol]

792. Ammonium diffusion extracellular to periplasm (NH4tex)
   Ammonium [extracellular space] <-> Ammonium [periplasm]

793. NMN diffusion extracellular to periplasm (NMNtex)
   NMN [extracellular space] <-> NMN [periplasm]

794. NMN permease, periplasmatic (NMNPpp)
   NMN [periplasm] -> NMN [cytosol]

795. Nitrite diffusion extracellular to periplasm (NO2tex)
   Nitrite [extracellular space] <-> Nitrite [periplasm]

796. nitrite transport in via proton symport, irreversible, periplasmatic (NO2t2pp)
   H+ [periplasm] + Nitrite [periplasm] -> H+ [cytosol] + Nitrite [cytosol]

797. nitrate transport in via nitrite antiport, periplasmatic (NO3t7pp)
   Nitrite [cytosol] + Nitrate [periplasm] -> Nitrite [periplasm] + Nitrate [cytosol]

798. Nitrate diffusion extracellular to periplasm (NO3tex)
   Nitrate [extracellular space] <-> Nitrate [periplasm]

799. nitrate transport via ABC system, periplasmatic (NO3abcpp), EC 3.6.3.26
   ATP [cytosol] + H2O [cytosol] + Nitrate [periplasm] -> ADP [cytosol] + H+ [cytosol] + Nitrate [cytosol] + phosphate [cytosol]

800. nitrate transport in via proton symport, periplasmatic (NO3t2pp)
   H+ [periplasm] + Nitrate [periplasm] -> H+ [cytosol] + Nitrate [cytosol]

801. Nisoldipine (M5) Glucuronide diffusion extracellular to periplasm (NSLDP_M5_GLCtex)
   Nisoldipine (M5) Glucuronide [extracellular space] <-> Nisoldipine (M5) Glucuronide [periplasm]

802. Glucuronate transport in via proton symport Nisoldipine (M5) Glucuronide, periplasmatic (NSLDP_M5_GLCt2pp)
   H+ [periplasm] + Nisoldipine (M5) Glucuronide [periplasm] -> H+ [cytosol] + Nisoldipine (M5) Glucuronide [cytosol]

803. beta-glucuronidase reaction product export Nisoldipine (M5), periplasmatic (NSLDP_M5tepp)
   Nisoldipine (M5) [cytosol] -> Nisoldipine (M5) [periplasm]

804. Nisoldipine (M5) diffusion extracellular to periplasm (NSLDP_M5tex)
   Nisoldipine (M5) [extracellular space] <-> Nisoldipine (M5) [periplasm]

805. Norverapamil Glucuronide diffusion extracellular to periplasm (NVERP_GLCtex)
   Norverapamil Glucuronide [extracellular space] <-> Norverapamil Glucuronide [periplasm]

806. Glucuronate transport in via proton symport Norverapamil Glucuronide, periplasmatic (NVERP_GLCt2pp)
   H+ [periplasm] + Norverapamil Glucuronide [periplasm] -> H+ [cytosol] + Norverapamil Glucuronide [cytosol]

807. Norverapamil diffusion extracellular to periplasm (NVERPtex)
   Norverapamil [extracellular space] <-> Norverapamil [periplasm]

808. Nitrazepam, Benzalin, Neozepam diffusion extracellular to periplasm (NZPtex)
   Nitrazepam, Benzalin, Neozepam [extracellular space] <-> Nitrazepam, Benzalin, Neozepam [periplasm]

809. N-Hydroxylated Phenacetin Glucuronide diffusion extracellular to periplasm (N_OH_PHTN_GLCtex)
   N-Hydroxylated Phenacetin Glucuronide [extracellular space] <-> N-Hydroxylated Phenacetin Glucuronide [periplasm]

810. Glucuronate transport in via proton symport N-Hydroxylated Phenacetin Glucuronide, periplasmatic (N_OH_PHTN_GLCt2pp)
   N-Hydroxylated Phenacetin Glucuronide [periplasm] + H+ [periplasm] -> N-Hydroxylated Phenacetin Glucuronide [cytosol] + H+ [cytosol]

811. beta-glucuronidase reaction product export N-Hydroxylated Phenacetin, periplasmatic (N_OH_PHTNtepp)
   N-Hydroxylated Phenacetin [cytosol] -> N-Hydroxylated Phenacetin [periplasm]

812. N-Hydroxylated Phenacetin diffusion extracellular to periplasm (N_OH_PHTNtex)
   N-Hydroxylated Phenacetin [extracellular space] <-> N-Hydroxylated Phenacetin [periplasm]

813. O2 transport in via diffusion, periplasmatic (O2t5ipp)
   O2 [periplasm] -> O2 [cytosol]

814. O2 diffusion extracellular to periplasm (O2tex)
   O2 [extracellular space] <-> O2 [periplasm]

815. octadecanoate (n-C18:0) diffusion extracellular to periplasm (OCDCAtex)
   octadecanoate (n-C18:0) [extracellular space] <-> octadecanoate (n-C18:0) [periplasm]

816. Octadecanoate transport via proton symport, periplasmatic (OCDCAt2pp)
   H+ [periplasm] + octadecanoate (n-C18:0) [periplasm] -> H+ [cytosol] + octadecanoate (n-C18:0) [cytosol]

817. O-Desmethylepigalantamine Glucuronide diffusion extracellular to periplasm (ODSM_EGLTMN_GLCtex)
   O-Desmethylepigalantamine Glucuronide [extracellular space] <-> O-Desmethylepigalantamine Glucuronide [periplasm]

818. Glucuronate transport in via proton symport O-Desmethylepigalantamine Glucuronide, periplasmatic (ODSM_EGLTMN_GLCt2pp)
   H+ [periplasm] + O-Desmethylepigalantamine Glucuronide [periplasm] -> H+ [cytosol] + O-Desmethylepigalantamine Glucuronide [cytosol]

819. beta-glucuronidase reaction product export O-Desmethylepigalantamine, periplasmatic (ODSM_EGLTMNtepp)
   O-Desmethylepigalantamine [cytosol] -> O-Desmethylepigalantamine [periplasm]

820. O-Desmethylepigalantamine diffusion extracellular to periplasm (ODSM_EGLTMNtex)
   O-Desmethylepigalantamine [extracellular space] <-> O-Desmethylepigalantamine [periplasm]

821. O-Desmethylgalantamine Glucuronide diffusion extracellular to periplasm (ODSM_GLTMN_GLCtex)
   O-Desmethylgalantamine Glucuronide [extracellular space] <-> O-Desmethylgalantamine Glucuronide [periplasm]

822. Glucuronate transport in via proton symport O-Desmethylgalantamine Glucuronide, periplasmatic (ODSM_GLTMN_GLCt2pp)
   H+ [periplasm] + O-Desmethylgalantamine Glucuronide [periplasm] -> H+ [cytosol] + O-Desmethylgalantamine Glucuronide [cytosol]

823. beta-glucuronidase reaction product export O-Desmethylgalantamine, periplasmatic (ODSM_GLTMNtepp)
   O-Desmethylgalantamine [cytosol] -> O-Desmethylgalantamine [periplasm]

824. O-Desmethylgalantamine diffusion extracellular to periplasm (ODSM_GLTMNtex)
   O-Desmethylgalantamine [extracellular space] <-> O-Desmethylgalantamine [periplasm]

825. Etravarine Monohydroxylated Glucuronide (M7) diffusion extracellular to periplasm (OH_ETR_GLCtex)
   Etravarine Monohydroxylated Glucuronide (M7) [extracellular space] <-> Etravarine Monohydroxylated Glucuronide (M7) [periplasm]

826. Glucuronate transport in via proton symport Etravarine Monohydroxylated Glucuronide (M7), periplasmatic (OH_ETR_GLCt2pp)
   H+ [periplasm] + Etravarine Monohydroxylated Glucuronide (M7) [periplasm] -> H+ [cytosol] + Etravarine Monohydroxylated Glucuronide (M7) [cytosol]

827. beta-glucuronidase reaction product export Etravarine Monohydroxylated (M1  M2  M3), periplasmatic (OH_ETRtepp)
   Etravarine Monohydroxylated (M1, M2, M3) [cytosol] -> Etravarine Monohydroxylated (M1, M2, M3) [periplasm]

828. Etravarine Monohydroxylated (M1, M2, M3) diffusion extracellular to periplasm (OH_ETRtex)
   Etravarine Monohydroxylated (M1, M2, M3) [extracellular space] <-> Etravarine Monohydroxylated (M1, M2, M3) [periplasm]

829. Phenobarbital O-Glucuronide diffusion extracellular to periplasm (OH_PBL_GLCtex)
   Phenobarbital O-Glucuronide [extracellular space] <-> Phenobarbital O-Glucuronide [periplasm]

830. Glucuronate transport in via proton symport Phenobarbital O-Glucuronide, periplasmatic (OH_PBL_GLCt2pp)
   H+ [periplasm] + Phenobarbital O-Glucuronide [periplasm] -> H+ [cytosol] + Phenobarbital O-Glucuronide [cytosol]

831. beta-glucuronidase reaction product export P-Hydroxyphenobarbital, periplasmatic (OH_PBLtepp)
   P-Hydroxyphenobarbital [cytosol] -> P-Hydroxyphenobarbital [periplasm]

832. P-Hydroxyphenobarbital diffusion extracellular to periplasm (OH_PBLtex)
   P-Hydroxyphenobarbital [extracellular space] <-> P-Hydroxyphenobarbital [periplasm]

833. Oxalate secretion by diffusion, periplasmatic (OXAtepp)
   oxalate(2-) [cytosol] -> oxalate(2-) [periplasm]

834. oxalate(2-) diffusion extracellular to periplasm (OXAtex)
   oxalate(2-) [extracellular space] <-> oxalate(2-) [periplasm]

835. phenylacetate diffusion extracellular to periplasm (PACtex)
   phenylacetate [extracellular space] <-> phenylacetate [periplasm]

836. phenylacetate transport in via proton symporter, periplasmatic (PACt2rpp)
   H+ [periplasm] + phenylacetate [periplasm] <-> H+ [cytosol] + phenylacetate [cytosol]

837. Lead diffusion extracellular to periplasm (PBtex)
   Lead [extracellular space] <-> Lead [periplasm]

838. Lead (Pb+2) ABC transporter, periplasmatic (PBtpp)
   ATP [cytosol] + H2O [cytosol] + Lead [cytosol] -> ADP [cytosol] + H+ [cytosol] + Lead [periplasm] + phosphate [cytosol]

839. p-Cresol diffusion extracellular to periplasm (PCRESOLtex)
   p-Cresol [extracellular space] <-> p-Cresol [periplasm]

840. p-cresol transport via proton symport, periplasmatic (PCRESOLt2rpp)
   H+ [periplasm] + p-Cresol [periplasm] <-> H+ [cytosol] + p-Cresol [cytosol]

841. Protoheme diffusion extracellular to periplasm (PHEMEtex)
   Protoheme [extracellular space] <-> Protoheme [periplasm]

842. Heme transport via ABC system, periplasmatic (HEMEtipp)
   ATP [cytosol] + H2O [cytosol] + Protoheme [periplasm] -> ADP [cytosol] + H+ [cytosol] + Protoheme [cytosol] + phosphate [cytosol]

843. L-phenylalanine diffusion extracellular to periplasm (PHE_Ltex)
   L-phenylalanine [extracellular space] <-> L-phenylalanine [periplasm]

844. L-phenylalanine transport via proton symport, periplasmatic (PHEt2pp)
   H+ [periplasm] + L-phenylalanine [periplasm] -> H+ [cytosol] + L-phenylalanine [cytosol]

845. Transport of L-Phenylalanine  via Diffusion, periplasmatic (PHEtecpp)
   L-phenylalanine [periplasm] <-> L-phenylalanine [cytosol]

846. 3-(3-Hydroxyphenyl)Propionate Glucuronide diffusion extracellular to periplasm (PHPPA_GLCtex)
   3-(3-Hydroxyphenyl)Propionate Glucuronide [extracellular space] <-> 3-(3-Hydroxyphenyl)Propionate Glucuronide [periplasm]

847. Glucuronate transport in via proton symport 3-(3-Hydroxyphenyl)Propionate Glucuronide, periplasmatic (PHPPA_GLCt2pp)
   H+ [periplasm] + 3-(3-Hydroxyphenyl)Propionate Glucuronide [periplasm] -> H+ [cytosol] + 3-(3-Hydroxyphenyl)Propionate Glucuronide [cytosol]

848. beta-glucuronidase reaction product export 3-(3-hydroxyphenyl)propionate, periplasmatic (PHPPAtepp)
   p-hydroxyphenylpropionic acid [cytosol] -> p-hydroxyphenylpropionic acid [periplasm]

849. p-hydroxyphenylpropionic acid diffusion extracellular to periplasm (PHPPAtex)
   p-hydroxyphenylpropionic acid [extracellular space] <-> p-hydroxyphenylpropionic acid [periplasm]

850. Phenacetin Glucuronide diffusion extracellular to periplasm (PHTN_GLCtex)
   Phenacetin Glucuronide [extracellular space] <-> Phenacetin Glucuronide [periplasm]

851. Glucuronate transport in via proton symport Phenacetin Glucuronide, periplasmatic (PHTN_GLCt2pp)
   H+ [periplasm] + Phenacetin Glucuronide [periplasm] -> H+ [cytosol] + Phenacetin Glucuronide [cytosol]

852. Pimelate diffusion extracellular to periplasm (PIMEtex)
   Pimelate [extracellular space] <-> Pimelate [periplasm]

853. pimelate transport via diffusion, reversible, periplasmatic (PIMEtrpp)
   Pimelate [periplasm] <-> Pimelate [cytosol]

854. phosphate transport via ABC system, periplasmatic (PIabcpp)
   ATP [cytosol] + H2O [cytosol] + phosphate [periplasm] -> ADP [cytosol] + H+ [cytosol] + 2 phosphate [cytosol]

855. PIt6b irreversible, periplasmatic (PIt6bipp)
   H+ [periplasm] + phosphate [periplasm] -> H+ [cytosol] + phosphate [cytosol]

856. PIt7ir, periplasmatic (PIt7irpp)
   3 Sodium [periplasm] + phosphate [periplasm] -> 3 Sodium [cytosol] + phosphate [cytosol]

857. hydrogenphosphate diffusion extracellular to periplasm (PItex)
   phosphate [extracellular space] <-> phosphate [periplasm]

858. (R)-Pantothenate diffusion extracellular to periplasm (PNTO_Rtex)
   (R)-Pantothenate [extracellular space] <-> (R)-Pantothenate [periplasm]

859. Pantothenate sodium symporter, periplasmatic (PNTOt4pp)
   Sodium [periplasm] + (R)-Pantothenate [periplasm] -> Sodium [cytosol] + (R)-Pantothenate [cytosol]

860. Propionate transport via proton symport reversible, periplasmatic (PPAt2rpp)
   H+ [cytosol] + Propionate [cytosol] <-> H+ [periplasm] + Propionate [periplasm]

861. propionate diffusion extracellular to periplasm (PPAtex)
   Propionate [extracellular space] <-> Propionate [periplasm]

862. Diphosphate exporter, periplasmatic (PPItepp)
   Diphosphate [cytosol] -> Diphosphate [periplasm]

863. Diphosphate diffusion extracellular to periplasm (PPItex)
   Diphosphate [extracellular space] <-> Diphosphate [periplasm]

864. Phenylpropanoate diffusion extracellular to periplasm (PPPNtex)
   Phenylpropanoate [extracellular space] <-> Phenylpropanoate [periplasm]

865. 3-phenylpropionate transport via proton symport, reversible, periplasmatic (PPPNt2rpp)
   H+ [periplasm] + Phenylpropanoate [periplasm] <-> H+ [cytosol] + Phenylpropanoate [cytosol]

866. Probenecid Acyl Beta-D-Glucuronide diffusion extracellular to periplasm (PROB_GLCtex)
   Probenecid Acyl Beta-D-Glucuronide [extracellular space] <-> Probenecid Acyl Beta-D-Glucuronide [periplasm]

867. Glucuronate transport in via proton symport Probenecid Acyl Beta-D-Glucuronide, periplasmatic (PROB_GLCt2pp)
   H+ [periplasm] + Probenecid Acyl Beta-D-Glucuronide [periplasm] -> H+ [cytosol] + Probenecid Acyl Beta-D-Glucuronide [cytosol]

868. beta-glucuronidase reaction product export Probenecid, periplasmatic (PROBtepp)
   Probenecid [cytosol] -> Probenecid [periplasm]

869. Probenecid diffusion extracellular to periplasm (PROBtex)
   Probenecid [extracellular space] <-> Probenecid [periplasm]

870. Prontosil Glucuronide diffusion extracellular to periplasm (PRONT_GLCtex)
   Prontosil Glucuronide [extracellular space] <-> Prontosil Glucuronide [periplasm]

871. Glucuronate transport in via proton symport Prontosil Glucuronide, periplasmatic (PRONT_GLCt2pp)
   H+ [periplasm] + Prontosil Glucuronide [periplasm] -> H+ [cytosol] + Prontosil Glucuronide [cytosol]

872. beta-glucuronidase reaction product export Prontosil, periplasmatic (PRONTtepp)
   Prontosil [cytosol] -> Prontosil [periplasm]

873. Prontosil diffusion extracellular to periplasm (PRONTtex)
   Prontosil [extracellular space] <-> Prontosil [periplasm]

874. Propranolol Glucuronide diffusion extracellular to periplasm (PROPL_GLCtex)
   Propranolol Glucuronide [extracellular space] <-> Propranolol Glucuronide [periplasm]

875. Glucuronate transport in via proton symport Propranolol Glucuronide, periplasmatic (PROPL_GLCt2pp)
   H+ [periplasm] + Propranolol Glucuronide [periplasm] -> H+ [cytosol] + Propranolol Glucuronide [cytosol]

876. beta-glucuronidase reaction product export Propranolol, periplasmatic (PROPLtepp)
   Propranolol [cytosol] -> Propranolol [periplasm]

877. Propranolol diffusion extracellular to periplasm (PROPLtex)
   Propranolol [extracellular space] <-> Propranolol [periplasm]

878. L-proline diffusion extracellular to periplasm (PRO_Ltex)
   L-proline [extracellular space] <-> L-proline [periplasm]

879. Transport of Proline via Pat4, periplasmatic (PROPAT4tepp)
   L-proline [periplasm] <-> L-proline [cytosol]

880. L-proline transport via ABC system, periplasmatic (PROabcpp)
   ATP [cytosol] + H2O [cytosol] + L-proline [periplasm] -> ADP [cytosol] + H+ [cytosol] + phosphate [cytosol] + L-proline [cytosol]

881. L proline transport in via proton symport, periplasmatic (PROt2pp)
   H+ [periplasm] + L-proline [periplasm] -> H+ [cytosol] + L-proline [cytosol]

882. Na+/Proline-L Symporter, periplasmatic (PROt4pp)
   Sodium [periplasm] + L-proline [periplasm] -> Sodium [cytosol] + L-proline [cytosol]

883. Paroxetine Mii Glucuronide diffusion extracellular to periplasm (PRX_MII_GLCtex)
   Paroxetine Mii Glucuronide [extracellular space] <-> Paroxetine Mii Glucuronide [periplasm]

884. Glucuronate transport in via proton symport Paroxetine Mii Glucuronide, periplasmatic (PRX_MII_GLCt2pp)
   H+ [periplasm] + Paroxetine Mii Glucuronide [periplasm] -> H+ [cytosol] + Paroxetine Mii Glucuronide [cytosol]

885. beta-glucuronidase reaction product export Paroxetine Mii, periplasmatic (PRX_MIItepp)
   Paroxetine Mii [cytosol] -> Paroxetine Mii [periplasm]

886. Paroxetine Mii diffusion extracellular to periplasm (PRX_MIItex)
   Paroxetine Mii [extracellular space] <-> Paroxetine Mii [periplasm]

887. Paroxetine Mi Glucuronide diffusion extracellular to periplasm (PRX_MI_GLCtex)
   Paroxetine Mi Glucuronide [extracellular space] <-> Paroxetine Mi Glucuronide [periplasm]

888. Glucuronate transport in via proton symport Paroxetine Mi Glucuronide, periplasmatic (PRX_MI_GLCt2pp)
   H+ [periplasm] + Paroxetine Mi Glucuronide [periplasm] -> H+ [cytosol] + Paroxetine Mi Glucuronide [cytosol]

889. beta-glucuronidase reaction product export Paroxetine Mi, periplasmatic (PRX_MItepp)
   Paroxetine Mi [cytosol] -> Paroxetine Mi [periplasm]

890. Paroxetine Mi diffusion extracellular to periplasm (PRX_MItex)
   Paroxetine Mi [extracellular space] <-> Paroxetine Mi [periplasm]

891. pitavastatin-glucuronide diffusion extracellular to periplasm (PTVSTGLUCtex)
   pitavastatin-glucuronide [extracellular space] <-> pitavastatin-glucuronide [periplasm]

892. Glucuronate transport in via proton symport pitavastatin-glucuronide, periplasmatic (PTVSTGLUCt2pp)
   H+ [periplasm] + pitavastatin-glucuronide [periplasm] -> H+ [cytosol] + pitavastatin-glucuronide [cytosol]

893. beta-glucuronidase reaction product export pitavastatin, periplasmatic (PTVSTtepp)
   pitavastatin [cytosol] -> pitavastatin [periplasm]

894. pitavastatin diffusion extracellular to periplasm (PTVSTtex)
   pitavastatin [extracellular space] <-> pitavastatin [periplasm]

895. pravastatin glucuronide diffusion extracellular to periplasm (PVSGLUCtex)
   pravastatin glucuronide [extracellular space] <-> pravastatin glucuronide [periplasm]

896. Glucuronate transport in via proton symport pravastatin glucuronide, periplasmatic (PVSGLUCt2pp)
   H+ [periplasm] + pravastatin glucuronide [periplasm] -> H+ [cytosol] + pravastatin glucuronide [cytosol]

897. beta-glucuronidase reaction product export pravastatin, periplasmatic (PVStepp)
   pravastatin [cytosol] -> pravastatin [periplasm]

898. pravastatin diffusion extracellular to periplasm (PVStex)
   pravastatin [extracellular space] <-> pravastatin [periplasm]

899. Pyridoxamine diffusion extracellular to periplasm (PYDAMtex)
   Pyridoxamine [extracellular space] <-> Pyridoxamine [periplasm]

900. Pyridoxamine transport via ECF transporter, periplasmatic (PYDAMabcpp)
   ATP [cytosol] + H2O [cytosol] + Pyridoxamine [periplasm] -> ADP [cytosol] + H+ [cytosol] + phosphate [cytosol] + Pyridoxamine [cytosol]

901. Pyridoxine diffusion extracellular to periplasm (PYDXNtex)
   Pyridoxine [extracellular space] <-> Pyridoxine [periplasm]

902. Pyridoxine transport via ECF transporter, periplasmatic (PYDXNabcpp)
   ATP [cytosol] + H2O [cytosol] + Pyridoxine [periplasm] -> ADP [cytosol] + H+ [cytosol] + phosphate [cytosol] + Pyridoxine [cytosol]

903. Pyridoxal diffusion extracellular to periplasm (PYDXtex)
   Pyridoxal [extracellular space] <-> Pyridoxal [periplasm]

904. Pyridoxal transport via ECF transporter, periplasmatic (PYDXabcpp)
   ATP [cytosol] + H2O [cytosol] + Pyridoxal [periplasm] -> ADP [cytosol] + H+ [cytosol] + phosphate [cytosol] + Pyridoxal [cytosol]

905. Lactam N-Glucuronide Of R406 diffusion extracellular to periplasm (R406_GLCtex)
   Lactam N-Glucuronide Of R406 [extracellular space] <-> Lactam N-Glucuronide Of R406 [periplasm]

906. Glucuronate transport in via proton symport Lactam N-Glucuronide Of R406, periplasmatic (R406_GLCt2pp)
   H+ [periplasm] + Lactam N-Glucuronide Of R406 [periplasm] -> H+ [cytosol] + Lactam N-Glucuronide Of R406 [cytosol]

907. beta-glucuronidase reaction product export R406, periplasmatic (R406tepp)
   R406 [cytosol] -> R406 [periplasm]

908. R406 diffusion extracellular to periplasm (R406tex)
   R406 [extracellular space] <-> R406 [periplasm]

909. Glucuronide R529 diffusion extracellular to periplasm (R529_GLCtex)
   Glucuronide R529 [extracellular space] <-> Glucuronide R529 [periplasm]

910. Glucuronate transport in via proton symport Glucuronide R529, periplasmatic (R529_GLCt2pp)
   H+ [periplasm] + Glucuronide R529 [periplasm] -> H+ [cytosol] + Glucuronide R529 [cytosol]

911. beta-glucuronidase reaction product export R529, periplasmatic (R529tepp)
   R529 [cytosol] -> R529 [periplasm]

912. R529 diffusion extracellular to periplasm (R529tex)
   R529 [extracellular space] <-> R529 [periplasm]

913. R788 (Fostamatinib) diffusion extracellular to periplasm (R788tex)
   R788 (Fostamatinib) [extracellular space] <-> R788 (Fostamatinib) [periplasm]

914. regorafenib-N-?î?Ö-glucuronide diffusion extracellular to periplasm (REGFNB_GLCtex)
   regorafenib-N-ß-glucuronide [extracellular space] <-> regorafenib-N-ß-glucuronide [periplasm]

915. Glucuronate transport in via proton symport regorafenib-glucuronide, periplasmatic (REGFNB_GLCt2pp)
   H+ [periplasm] + regorafenib-N-ß-glucuronide [periplasm] -> H+ [cytosol] + regorafenib-N-ß-glucuronide [cytosol]

916. beta-glucuronidase reaction product export regorafenib, periplasmatic (REGFNBtepp)
   Regorafenib [cytosol] -> Regorafenib [periplasm]

917. Regorafenib diffusion extracellular to periplasm (REGFNBtex)
   Regorafenib [extracellular space] <-> Regorafenib [periplasm]

918. Repaglinide Acyl-Beta-D-Glucuronide diffusion extracellular to periplasm (REP_GLCtex)
   Repaglinide Acyl-Beta-D-Glucuronide [extracellular space] <-> Repaglinide Acyl-Beta-D-Glucuronide [periplasm]

919. Glucuronate transport in via proton symport Repaglinide Acyl-Beta-D-Glucuronide, periplasmatic (REP_GLCt2pp)
   H+ [periplasm] + Repaglinide Acyl-Beta-D-Glucuronide [periplasm] -> H+ [cytosol] + Repaglinide Acyl-Beta-D-Glucuronide [cytosol]

920. beta-glucuronidase reaction product export Repaglinide, periplasmatic (REPtepp)
   Repaglinide [cytosol] -> Repaglinide [periplasm]

921. Repaglinide diffusion extracellular to periplasm (REPtex)
   Repaglinide [extracellular space] <-> Repaglinide [periplasm]

922. Riboflavin diffusion extracellular to periplasm (RIBFLVtex)
   Riboflavin [extracellular space] <-> Riboflavin [periplasm]

923. riboflavin transport in via proton symport reversible, periplasmatic (RIBFLVt2rpp)
   H+ [periplasm] + Riboflavin [periplasm] <-> H+ [cytosol] + Riboflavin [cytosol]

924. D-ribose diffusion extracellular to periplasm (RIB_Dtex)
   D-ribose [extracellular space] <-> D-ribose [periplasm]

925. D-ribose transport via ABC system, periplasmatic (RIBabcpp), EC 3.6.3.17
   ATP [cytosol] + H2O [cytosol] + D-ribose [periplasm] -> ADP [cytosol] + H+ [cytosol] + phosphate [cytosol] + D-ribose [cytosol]

926. D-ribose transport out via ABC system, periplasmatic (RIBABCtepp)
   ATP [cytosol] + H2O [cytosol] + D-ribose [cytosol] -> ADP [cytosol] + H+ [cytosol] + phosphate [cytosol] + D-ribose [periplasm]

927. L-Rhamnose diffusion extracellular to periplasm (RMNtex)
   L-Rhamnose [extracellular space] <-> L-Rhamnose [periplasm]

928. L-rhamnose transport via proton symport, periplasmatic (RMNt2pp)
   H+ [periplasm] + L-Rhamnose [periplasm] <-> H+ [cytosol] + L-Rhamnose [cytosol]

929. SKF 104557 Carbamyl Glucuronide diffusion extracellular to periplasm (RPN_104557_CB_GLCtex)
   SKF 104557 Carbamyl Glucuronide [extracellular space] <-> SKF 104557 Carbamyl Glucuronide [periplasm]

930. Glucuronate transport in via proton symport SKF 104557 Carbamyl Glucuronide, periplasmatic (RPN_104557_CB_GLCt2pp)
   H+ [periplasm] + SKF 104557 Carbamyl Glucuronide [periplasm] -> H+ [cytosol] + SKF 104557 Carbamyl Glucuronide [cytosol]

931. beta-glucuronidase reaction product export SKF 104557  (N-Despropyl Ropinirole), periplasmatic (RPN_104557tepp)
   SKF 104557 (N-Despropyl Ropinirole) [cytosol] -> SKF 104557 (N-Despropyl Ropinirole) [periplasm]

932. SKF 104557  (N-Despropyl Ropinirole) diffusion extracellular to periplasm (RPN_104557tex)
   SKF 104557 (N-Despropyl Ropinirole) [extracellular space] <-> SKF 104557 (N-Despropyl Ropinirole) [periplasm]

933. SKF 96990 Glucuronide diffusion extracellular to periplasm (RPN_96990_GLCtex)
   SKF 96990 Glucuronide [extracellular space] <-> SKF 96990 Glucuronide [periplasm]

934. Glucuronate transport in via proton symport SKF 96990 Glucuronide, periplasmatic (RPN_96990_GLCt2pp)
   H+ [periplasm] + SKF 96990 Glucuronide [periplasm] -> H+ [cytosol] + SKF 96990 Glucuronide [cytosol]

935. beta-glucuronidase reaction product export SKF 96990, periplasmatic (RPN_96990tepp)
   SKF 96990 [cytosol] -> SKF 96990 [periplasm]

936. SKF 96990 diffusion extracellular to periplasm (RPN_96990tex)
   SKF 96990 [extracellular space] <-> SKF 96990 [periplasm]

937. SKF 89124 Glucuronide diffusion extracellular to periplasm (RPN_OH_GLCtex)
   SKF 89124 Glucuronide [extracellular space] <-> SKF 89124 Glucuronide [periplasm]

938. Glucuronate transport in via proton symport SKF 89124 Glucuronide, periplasmatic (RPN_OH_GLCt2pp)
   H+ [periplasm] + SKF 89124 Glucuronide [periplasm] -> H+ [cytosol] + SKF 89124 Glucuronide [cytosol]

939. beta-glucuronidase reaction product export Hydroxy Ropinirole, periplasmatic (RPN_OHtepp)
   Hydroxy Ropinirole [cytosol] -> Hydroxy Ropinirole [periplasm]

940. Hydroxy Ropinirole diffusion extracellular to periplasm (RPN_OHtex)
   Hydroxy Ropinirole [extracellular space] <-> Hydroxy Ropinirole [periplasm]

941. rosuvastatin-glucuronide diffusion extracellular to periplasm (RSVGLUCtex)
   rosuvastatin-glucuronide [extracellular space] <-> rosuvastatin-glucuronide [periplasm]

942. Glucuronate transport in via proton symport rosuvastatin-glucuronide, periplasmatic (RSVGLUCt2pp)
   H+ [periplasm] + rosuvastatin-glucuronide [periplasm] -> H+ [cytosol] + rosuvastatin-glucuronide [cytosol]

943. beta-glucuronidase reaction product export rosuvastatin, periplasmatic (RSVtepp)
   rosuvastatin [cytosol] -> rosuvastatin [periplasm]

944. rosuvastatin diffusion extracellular to periplasm (RSVtex)
   rosuvastatin [extracellular space] <-> rosuvastatin [periplasm]

945. R-6-Hydroxywarfarin Glucuronate diffusion extracellular to periplasm (R_6OH_WARF_GLCtex)
   R-6-Hydroxywarfarin Glucuronate [extracellular space] <-> R-6-Hydroxywarfarin Glucuronate [periplasm]

946. Glucuronate transport in via proton symport R-6-Hydroxywarfarin Glucuronate, periplasmatic (R_6OH_WARF_GLCt2pp)
   R-6-Hydroxywarfarin Glucuronate [periplasm] + H+ [periplasm] -> R-6-Hydroxywarfarin Glucuronate [cytosol] + H+ [cytosol]

947. beta-glucuronidase reaction product export R-6-Hydroxywarfarin, periplasmatic (R_6OH_WARFtepp)
   R-6-Hydroxywarfarin [cytosol] -> R-6-Hydroxywarfarin [periplasm]

948. R-6-Hydroxywarfarin diffusion extracellular to periplasm (R_6OH_WARFtex)
   R-6-Hydroxywarfarin [extracellular space] <-> R-6-Hydroxywarfarin [periplasm]

949. R-7-Hydroxy Warfarin Glucuronate diffusion extracellular to periplasm (R_7OH_WARF_GLCtex)
   R-7-Hydroxy Warfarin Glucuronate [extracellular space] <-> R-7-Hydroxy Warfarin Glucuronate [periplasm]

950. Glucuronate transport in via proton symport R-7-Hydroxy Warfarin Glucuronate, periplasmatic (R_7OH_WARF_GLCt2pp)
   R-7-Hydroxy Warfarin Glucuronate [periplasm] + H+ [periplasm] -> R-7-Hydroxy Warfarin Glucuronate [cytosol] + H+ [cytosol]

951. beta-glucuronidase reaction product export R-7-Hydroxywarfarin, periplasmatic (R_7OH_WARFtepp)
   R-7-Hydroxywarfarin [cytosol] -> R-7-Hydroxywarfarin [periplasm]

952. R-7-Hydroxywarfarin diffusion extracellular to periplasm (R_7OH_WARFtex)
   R-7-Hydroxywarfarin [extracellular space] <-> R-7-Hydroxywarfarin [periplasm]

953. R-8-Hydroxywarfarin Glucuronate diffusion extracellular to periplasm (R_8OH_WARF_GLCtex)
   R-8-Hydroxywarfarin Glucuronate [extracellular space] <-> R-8-Hydroxywarfarin Glucuronate [periplasm]

954. Glucuronate transport in via proton symport R-8-Hydroxywarfarin Glucuronate, periplasmatic (R_8OH_WARF_GLCt2pp)
   R-8-Hydroxywarfarin Glucuronate [periplasm] + H+ [periplasm] -> R-8-Hydroxywarfarin Glucuronate [cytosol] + H+ [cytosol]

955. beta-glucuronidase reaction product export R-8-Hydroxywarfarin, periplasmatic (R_8OH_WARFtepp)
   R-8-Hydroxywarfarin [cytosol] -> R-8-Hydroxywarfarin [periplasm]

956. R-8-Hydroxywarfarin diffusion extracellular to periplasm (R_8OH_WARFtex)
   R-8-Hydroxywarfarin [extracellular space] <-> R-8-Hydroxywarfarin [periplasm]

957. Salicin diffusion extracellular to periplasm (SALCNtex)
   Salicin [extracellular space] <-> Salicin [periplasm]

958. salicin transport via PEP:Pyr PTS, periplasmatic (SALCptspp)
   Phosphoenolpyruvate [cytosol] + Salicin [periplasm] -> Pyruvate [cytosol] + Salicin 6-phosphate [cytosol]

959. D-glucitol diffusion extracellular to periplasm (SBT_Dtex)
   D-glucitol [extracellular space] <-> D-glucitol [periplasm]

960. D sorbitol transport via PEPPyr PTS, periplasmatic (SBTptspp)
   Phosphoenolpyruvate [cytosol] + D-glucitol [periplasm] -> Pyruvate [cytosol] + D-Sorbitol 6-phosphate [cytosol]

961. beta-glucuronidase reaction product export Sb-611855 (Intermediate Of M3), periplasmatic (SB_611855tepp)
   Sb-611855 (Intermediate Of M3) [cytosol] -> Sb-611855 (Intermediate Of M3) [periplasm]

962. Sb-611855 (Intermediate Of M3) diffusion extracellular to periplasm (SB_611855tex)
   Sb-611855 (Intermediate Of M3) [extracellular space] <-> Sb-611855 (Intermediate Of M3) [periplasm]

963. beta-glucuronidase reaction product export Sb_Y (Intermediate Of M4), periplasmatic (SB_Ytepp)
   Sb_Y (Intermediate Of M4) [cytosol] -> Sb_Y (Intermediate Of M4) [periplasm]

964. Sb_Y (Intermediate Of M4) diffusion extracellular to periplasm (SB_Ytex)
   Sb_Y (Intermediate Of M4) [extracellular space] <-> Sb_Y (Intermediate Of M4) [periplasm]

965. SCH 488128 diffusion extracellular to periplasm (SCH_488128tex)
   SCH 488128 [extracellular space] <-> SCH 488128 [periplasm]

966. Glucuronate transport in via proton symport SCH 488128, periplasmatic (SCH_488128t2pp)
   H+ [periplasm] + SCH 488128 [periplasm] -> H+ [cytosol] + SCH 488128 [cytosol]

967. SCH 57871 Glucuronide diffusion extracellular to periplasm (SCH_57871_GLCtex)
   SCH 57871 Glucuronide [extracellular space] <-> SCH 57871 Glucuronide [periplasm]

968. Glucuronate transport in via proton symport SCH 57871 Glucuronide, periplasmatic (SCH_57871_GLCt2pp)
   H+ [periplasm] + SCH 57871 Glucuronide [periplasm] -> H+ [cytosol] + SCH 57871 Glucuronide [cytosol]

969. beta-glucuronidase reaction product export SCH 57871, periplasmatic (SCH_57871tepp)
   SCH 57871 [cytosol] -> SCH 57871 [periplasm]